RA3 (SystemsBioinformatics/pub-data): Biosynthesis of type II polyketide products
Organism: Pseudomonas putida KT2440
3 reactions and 1 gene.

reaction | equation | compartment | EC | gene rule | PMID
R09306 | NADPH + H+ + Octaketide bicyclic intermediate ⇌ NADP+ + (S)-Chiral alcohol | system | 1.1.1.- | PP_0302 | -
R09307 | (S)-Chiral alcohol ⇌ (S)-Hemiketal | system | - | PP_0302 | -
R09308 | (S)-Hemiketal ⇌ H2O + (S)-DNPA | system | 4.2.1.- | PP_0302 | -